Pathway: Biosynthesis of nucleotide sugars - Alpha proteobacterium HIMB59
KEGG pathway apc01250
Organism: Alpha proteobacterium HIMB59 (Prokaryotes > Bacteria > Alphaproteobacteria > unclassified Pelagibacteraceae)
Derived from the reference map by orthology, which does not show that the pathway is active here.
Class: Pathway map

[UDP-MurNAc biosynthesis, Fru-6P => UDP-MurNAc (module M00995, complete in this genome)]
1) D-Fructose 6-phosphate => D-Glucosamine 6-phosphate. L-Glutamine + D-Fructose 6-phosphate <=> L-Glutamate + D-Glucosamine 6-phosphate (R00768, EC 2.6.1.16). Catalysed by glutamine---fructose-6-phosphate transaminase (isomerizing): HIMB59_00000020.
2) D-Glucosamine 6-phosphate => alpha-D-Glucosamine 1-phosphate. alpha-D-Glucosamine 1-phosphate <=> D-Glucosamine 6-phosphate (R02060, EC 5.4.2.10). Catalysed by phosphoglucosamine mutase: HIMB59_00000320.
3) alpha-D-Glucosamine 1-phosphate => N-Acetyl-alpha-D-glucosamine 1-phosphate. Acetyl-CoA + alpha-D-Glucosamine 1-phosphate <=> CoA + N-Acetyl-alpha-D-glucosamine 1-phosphate (R05332, EC 2.3.1.157). Catalysed by bifunctional UDP-N-acetylglucosamine pyrophosphorylase / glucosamine-1-phosphate N-acetyltransferase: HIMB59_00000030.
4) N-Acetyl-alpha-D-glucosamine 1-phosphate => UDP-N-acetyl-alpha-D-glucosamine. UTP + N-Acetyl-alpha-D-glucosamine 1-phosphate <=> Diphosphate + UDP-N-acetyl-alpha-D-glucosamine (R00416, EC 2.7.7.23). Catalysed by bifunctional UDP-N-acetylglucosamine pyrophosphorylase / glucosamine-1-phosphate N-acetyltransferase: HIMB59_00000030.
5) UDP-N-acetyl-alpha-D-glucosamine => UDP-N-acetyl-3-(1-carboxyvinyl)-D-glucosamine. Phosphoenolpyruvate + UDP-N-acetyl-alpha-D-glucosamine <=> UDP-N-acetyl-3-(1-carboxyvinyl)-D-glucosamine + Orthophosphate (R00660, EC 2.5.1.7). Catalysed by UDP-N-acetylglucosamine 1-carboxyvinyltransferase: HIMB59_00008500.
6) UDP-N-acetyl-3-(1-carboxyvinyl)-D-glucosamine => UDP-N-acetylmuramate. UDP-N-acetylmuramate + NAD+ <=> UDP-N-acetyl-3-(1-carboxyvinyl)-D-glucosamine + NADH + H+ (R03191, EC 1.3.1.98). Catalysed by UDP-N-acetylmuramate dehydrogenase: HIMB59_00000240. Alternatively: UDP-N-acetylmuramate + NADP+ <=> UDP-N-acetyl-3-(1-carboxyvinyl)-D-glucosamine + NADPH + H+ (R03192, EC 1.3.1.98). Catalysed by UDP-N-acetylmuramate dehydrogenase: HIMB59_00000240.

[CMP-KDO biosynthesis, ribulose-5P => CMP-KDO (module M00063, partly present)]
1) D-Ribulose 5-phosphate => D-Arabinose 5-phosphate. D-Arabinose 5-phosphate <=> D-Ribulose 5-phosphate (R01530, EC 5.3.1.13). Catalysed by arabinose-5-phosphate isomerase: HIMB59_00006070.
2) D-Arabinose 5-phosphate => 3-Deoxy-D-manno-octulosonate 8-phosphate. 3-Deoxy-D-manno-octulosonate 8-phosphate + Orthophosphate <=> Phosphoenolpyruvate + D-Arabinose 5-phosphate + H2O (R03254, EC 2.5.1.55). Catalysed by 2-dehydro-3-deoxyphosphooctonate aldolase (KDO 8-P synthase): HIMB59_00012330.
3) 3-Deoxy-D-manno-octulosonate 8-phosphate => 3-Deoxy-D-manno-octulosonate. Reaction R03350. No gene is listed for this step.
4) 3-Deoxy-D-manno-octulosonate => CMP-3-deoxy-D-manno-octulosonate. CTP + 3-Deoxy-D-manno-octulosonate <=> Diphosphate + CMP-3-deoxy-D-manno-octulosonate (R03351, EC 2.7.7.38). Catalysed by 3-deoxy-manno-octulosonate cytidylyltransferase (CMP-KDO synthetase): HIMB59_00002320.

[UDP-MurNAc biosynthesis, anhMurNAc => UDP-MurNAc (module M00996, partly present)]
1) 1,6-Anhydro-N-acetyl-beta-muramate => N-Acetylmuramic acid 6-phosphate. ATP + 1,6-Anhydro-N-acetyl-beta-muramate + H2O <=> ADP + N-Acetylmuramic acid 6-phosphate (R12755, EC 2.7.1.170). Catalysed by anhydro-N-acetylmuramic acid kinase: HIMB59_00013090.
2) N-Acetylmuramic acid 6-phosphate => N-Acetylmuramate. Reaction R11785. No gene is listed for this step.
3) N-Acetylmuramate => N-Acetylmuramic acid alpha-1-phosphate. N-Acetylmuramate + ATP <=> N-Acetylmuramic acid alpha-1-phosphate + ADP (R11024, EC 2.7.1.221). Catalysed by N-acetylmuramate 1-kinase: HIMB59_00005070.
4) N-Acetylmuramic acid alpha-1-phosphate => UDP-N-acetylmuramate. N-Acetylmuramic acid alpha-1-phosphate + UTP <=> UDP-N-acetylmuramate + Diphosphate (R11025, EC 2.7.7.99). Catalysed by N-acetyl-alpha-D-muramate 1-phosphate uridylyltransferase: HIMB59_00005080.

[UDP-Xyl/L-Ara biosynthesis, UDP-Glc => UDP-Xyl => UDP-L-Ala (module M00997, partly present)]
1) UDP-glucose => UDP-glucuronate. UDP-glucose + H2O + 2 NAD+ <=> UDP-glucuronate + 2 NADH + 2 H+ (R00286, EC 1.1.1.22). Catalysed by UDPglucose 6-dehydrogenase: HIMB59_00000910, HIMB59_00015010.
2) UDP-glucuronate => UDP-D-xylose. UDP-glucuronate <=> UDP-D-xylose + CO2 (R01384, EC 4.1.1.35). Catalysed by UDP-glucuronate decarboxylase: HIMB59_00002770.
3) UDP-D-xylose <=> UDP-L-arabinose. Reaction R01473. No gene is listed for this step.

[GDP-Man biosynthesis, Fru-6P => GDP-Man (module M01000, partly present)]
1) D-Fructose 6-phosphate <=> D-Mannose 6-phosphate. D-Mannose 6-phosphate <=> D-Fructose 6-phosphate (R00772, EC 5.3.1.8). Catalysed by mannose-6-phosphate isomerase: HIMB59_00008760.
2) D-Mannose 6-phosphate <=> D-Mannose 1-phosphate (R01818, EC 5.4.2.8). Catalysed by phosphomannomutase: HIMB59_00010420.
3) D-Mannose 1-phosphate => GDP-mannose. Reaction R00885. No gene is listed for this step.

[Further reactions]
  UDP-N-acetyl-alpha-D-glucosamine => UDP-2-acetamido-2,6-dideoxy-beta-L-arabino-hexos-4-ulose. UDP-N-acetyl-alpha-D-glucosamine <=> UDP-2-acetamido-2,6-dideoxy-beta-L-arabino-hexos-4-ulose + H2O (R09697, EC 4.2.1.115). Catalysed by UDP-N-acetylglucosamine 4,6-dehydratase: HIMB59_00015080.
  Sedoheptulose 7-phosphate <=> D-glycero-beta-D-manno-Heptose 7-phosphate (R05645, EC 5.3.1.28). Catalysed by D-sedoheptulose 7-phosphate isomerase: HIMB59_00014950.
  ADP-D-glycero-beta-D-manno-heptose <=> ADP-L-glycero-beta-D-manno-heptose (R05176, EC 5.1.3.20). Catalysed by ADP-L-glycero-D-manno-heptose 6-epimerase: HIMB59_00014960.
  D-Glucose 1-phosphate => dTDP-glucose. dTTP + D-Glucose 1-phosphate <=> Diphosphate + dTDP-glucose (R02328, EC 2.7.7.24). Catalysed by glucose-1-phosphate thymidylyltransferase: HIMB59_00001230.
  CDP-3,6-dideoxy-D-glucose <=> CDP-3,6-dideoxy-D-mannose (R04266, EC 5.1.3.10). Catalysed by CDP-paratose 2-epimerase: HIMB59_00014910.
  UDP-N-acetyl-2-amino-2-deoxy-D-glucuronate => UDP-2-acetamido-2-deoxy-alpha-D-ribo-hex-3-uluronate. UDP-N-acetyl-2-amino-2-deoxy-D-glucuronate + NAD+ <=> UDP-2-acetamido-2-deoxy-alpha-D-ribo-hex-3-uluronate + NADH + H+ (R10140, EC 1.1.1.335). Catalysed by UDP-N-acetyl-2-amino-2-deoxyglucuronate dehydrogenase: HIMB59_00015070.
  Sedoheptulose 7-phosphate <=> D-glycero-alpha-D-manno-Heptose 7-phosphate (R09769, EC 5.3.1.28). Catalysed by D-sedoheptulose 7-phosphate isomerase: HIMB59_00014950.
  alpha-D-Galactose => alpha-D-Galactose 1-phosphate. ATP + alpha-D-Galactose <=> ADP + alpha-D-Galactose 1-phosphate (R01092, EC 2.7.1.6). Catalysed by galactokinase: HIMB59_00005430.
  UDP-glucose <=> UDP-alpha-D-galactose (R00291, EC 5.1.3.2). Catalysed by UDP-glucose 4-epimerase: HIMB59_00005420.
  GDP-mannose <=> GDP-L-galactose (R00889, EC 5.1.3.18). Catalysed by GDP-D-mannose 3', 5'-epimerase: HIMB59_00002780.
  GDP-mannose <=> GDP-L-gulose (R07672, EC 5.1.3.18). Catalysed by GDP-D-mannose 3', 5'-epimerase: HIMB59_00002780.
  alpha-D-Glucose 6-phosphate <=> D-Fructose 6-phosphate (R13199, EC 5.3.1.9). Catalysed by glucose-6-phosphate isomerase: HIMB59_00007390.
  N-Acetyl-D-glucosamine => N-Acetyl-alpha-D-glucosamine 1-phosphate. N-Acetyl-D-glucosamine + ATP <=> N-Acetyl-alpha-D-glucosamine 1-phosphate + ADP (R08968, EC 2.7.1.162, 2.7.1.-). Catalysed by N-acetylmuramate 1-kinase: HIMB59_00005070.
  D-Fructose => D-Fructose 6-phosphate. ATP + D-Fructose <=> ADP + D-Fructose 6-phosphate (R00760, EC 2.7.1.4). Catalysed by fructokinase: HIMB59_00006400.

[Modules complete in this genome]
  UDP-GlcNAc biosynthesis, prokaryotes, Fru-6P => UDP-GlcNAc (M00909)
  UDP-MurNAc biosynthesis, Fru-6P => UDP-MurNAc (M00995)
